AGORA 1.03 Yersinia enterocolitica subsp. enterocolitica 8081: Peptide metabolism
Organism: Yersinia enterocolitica subsp. enterocolitica 8081
18 reactions and 8 genes.

1. Hydrolysis of L-alanyl-L-aspartate (ALAASP1c)
   L-alanyl-L-aspartate + H2O <-> L-alanine + L-aspartate(1-)  (cytosol)
   Genes: (g.26596.CDS.3162 or g.26596.CDS.3710 or g.26596.CDS.2707 or g.26596.CDS.3104) or g.26596.CDS.425 or g.26596.CDS.1108 or g.26596.CDS.3592 or g.26596.CDS.1150

2. Hydrolysis of L-alanyl-L-glutamine (ALAGLN1c)
   L-alanyl-L-glutamine + H2O <-> L-alanine + L-glutamine  (cytosol)
   Genes: (g.26596.CDS.3710 or g.26596.CDS.2707 or g.26596.CDS.3104 or g.26596.CDS.3162) or g.26596.CDS.425 or g.26596.CDS.1108 or g.26596.CDS.3592 or g.26596.CDS.1150

3. Hydrolysis of L-alanyl-L-glutamate (ALAGLU1c)
   L-alanyl-L-glutamate + H2O <-> L-alanine + L-glutamate(1-)  (cytosol)
   Genes: (g.26596.CDS.3162 or g.26596.CDS.3710 or g.26596.CDS.2707 or g.26596.CDS.3104) or g.26596.CDS.425 or g.26596.CDS.1108 or g.26596.CDS.3592 or g.26596.CDS.1150

4. Hydrolysis of L-alanylglycine (ALAGLY1c)
   L-alanylglycine + H2O <-> L-alanine + Glycine  (cytosol)
   Genes: (g.26596.CDS.3104 or g.26596.CDS.3710 or g.26596.CDS.2707 or g.26596.CDS.3162) or g.26596.CDS.425 or g.26596.CDS.1108 or g.26596.CDS.3592 or g.26596.CDS.1150

5. Hydrolysis of L-alanyl-L-histidine (ALAHIS1c)
   L-alanyl-L-histidine + H2O <-> L-alanine + L-histidine  (cytosol)
   Genes: (g.26596.CDS.2707 or g.26596.CDS.3710 or g.26596.CDS.3104 or g.26596.CDS.3162) or g.26596.CDS.425 or g.26596.CDS.1108 or g.26596.CDS.3592 or g.26596.CDS.1150

6. Hydrolysis of L-alanyl-L-leucine (ALALEU1c)
   L-alanyl-L-leucine + H2O <-> L-alanine + L-leucine  (cytosol)
   Genes: (g.26596.CDS.3104 or g.26596.CDS.2707 or g.26596.CDS.3710 or g.26596.CDS.3162) or g.26596.CDS.425 or g.26596.CDS.1108 or g.26596.CDS.3592 or g.26596.CDS.1150

7. Hydrolysis of L-alanyl-L-threonine (ALATHR1c)
   L-alanyl-L-threonine + H2O <-> L-alanine + L-threonine  (cytosol)
   Genes: (g.26596.CDS.3710 or g.26596.CDS.2707 or g.26596.CDS.3104 or g.26596.CDS.3162) or g.26596.CDS.425 or g.26596.CDS.1108 or g.26596.CDS.3592 or g.26596.CDS.1150

8. Hydrolysis of L-methionyl-L-alanine (METALA1c)
   H2O + L-methionyl-L-alanine <-> L-alanine + L-methionine  (cytosol)
   Genes: (g.26596.CDS.2707 or g.26596.CDS.3710 or g.26596.CDS.3104 or g.26596.CDS.3162) or g.26596.CDS.425 or g.26596.CDS.1108 or g.26596.CDS.3592 or g.26596.CDS.1150

9. Hydrolysis of Glycyl-L-methionine (GLYMET1c)
   Glycyl-L-methionine + H2O <-> Glycine + L-methionine  (cytosol)
   Genes: (g.26596.CDS.3162 or g.26596.CDS.3104 or g.26596.CDS.3710 or g.26596.CDS.2707) or g.26596.CDS.425 or g.26596.CDS.1108 or g.26596.CDS.3592 or g.26596.CDS.1150

10. Hydrolysis of Glycyl-L-asparagine (GLYASN1c)
   Glycyl-L-asparagine + H2O <-> L-asparagine + Glycine  (cytosol)
   Genes: (g.26596.CDS.3162 or g.26596.CDS.3104 or g.26596.CDS.2707 or g.26596.CDS.3710) or g.26596.CDS.425 or g.26596.CDS.1108 or g.26596.CDS.3592 or g.26596.CDS.1150

11. Hydrolysis of Glycyl-L-aspartate (GLYASP1c)
   Glycyl-L-aspartate + H2O <-> L-aspartate(1-) + Glycine  (cytosol)
   Genes: (g.26596.CDS.3162 or g.26596.CDS.3104 or g.26596.CDS.2707 or g.26596.CDS.3710) or g.26596.CDS.425 or g.26596.CDS.1108 or g.26596.CDS.3592 or g.26596.CDS.1150

12. Hydrolysis of Glycyl-L-glutamine (GLYGLN1c)
   Glycyl-L-glutamine + H2O <-> L-glutamine + Glycine  (cytosol)
   Genes: (g.26596.CDS.3162 or g.26596.CDS.3710 or g.26596.CDS.2707 or g.26596.CDS.3104) or g.26596.CDS.425 or g.26596.CDS.1108 or g.26596.CDS.3592 or g.26596.CDS.1150

13. Hydrolysis of Glycyl-L-glutamate (GLYGLU1c)
   Glycyl-L-glutamate + H2O <-> L-glutamate(1-) + Glycine  (cytosol)
   Genes: (g.26596.CDS.3104 or g.26596.CDS.2707 or g.26596.CDS.3710 or g.26596.CDS.3162) or g.26596.CDS.425 or g.26596.CDS.1108 or g.26596.CDS.3592 or g.26596.CDS.1150

14. Hydrolysis of Glycylleucine (GLYLEUHYDROc), EC 3.4.11.2
   Glycylleucine + H2O <-> Glycine + L-leucine  (cytosol)
   Genes: (g.26596.CDS.3162 or g.26596.CDS.2707 or g.26596.CDS.3710 or g.26596.CDS.3104) or g.26596.CDS.425 or g.26596.CDS.1108 or g.26596.CDS.3592 or g.26596.CDS.1150

15. Hydrolysis of Glycylphenylalanine (GLYPHEHYc), EC 3.4.11.2, 3.4.13
   Glycylphenylalanine + H2O <-> Glycine + L-phenylalanine  (cytosol)
   Genes: (g.26596.CDS.3162 or g.26596.CDS.2707 or g.26596.CDS.3710 or g.26596.CDS.3104) or g.26596.CDS.425 or g.26596.CDS.1108 or g.26596.CDS.3592 or g.26596.CDS.1150

16. Hydrolysis of Prolylglycine (GLYPROPRO1c), EC 3.4.13.18
   Glycylproline + H2O <-> Glycine + L-proline  (cytosol)
   Genes: (g.26596.CDS.3162 or g.26596.CDS.3710 or g.26596.CDS.2707 or g.26596.CDS.3104) or g.26596.CDS.425 or g.26596.CDS.1108 or g.26596.CDS.3592 or g.26596.CDS.1150

17. Hydrolysis of Glycyl-L-tyrosine (GLYTYR1c)
   Glycyl-L-tyrosine + H2O <-> Glycine + L-tyrosine  (cytosol)
   Genes: (g.26596.CDS.3162 or g.26596.CDS.3104 or g.26596.CDS.3710 or g.26596.CDS.2707) or g.26596.CDS.425 or g.26596.CDS.1108 or g.26596.CDS.3592 or g.26596.CDS.1150

18. Gly-Cys aminopeptidase (AMPTASEGC)
   Gly-Cys + H2O -> L-cysteine + Glycine  (cytosol)
   Genes: (g.26596.CDS.3104 or g.26596.CDS.2707 or g.26596.CDS.3710 or g.26596.CDS.3162) or g.26596.CDS.425 or g.26596.CDS.1108 or g.26596.CDS.3592 or g.26596.CDS.1150